Lactobacillus plantarum strain PC520 (Tjmoutinho/Lactobacillus): genome-scale metabolic model of Lactiplantibacillus plantarum
File 1590.601.xml in the GitHub repository Tjmoutinho/Lactobacillus.

The model has 1116 reactions, 1157 metabolites and 677 genes. Metabolites by compartment: cytosol 1057, extracellular 100.
The model file names no subsystems; reactions are grouped by the subsystem or pathway that their identifiers have in BiGG, VMH, KEGG or MetaCyc, so a group may be only a fragment of its pathway.

Subsystems (reactions, genes):
- Reactions with no subsystem: 284, 248
- Transport: 109, 121
- Exchange and demand reactions: 101, 0
- Purine metabolism: 46, 42
- Pyrimidine metabolism: 43, 43
- Glycine, serine and threonine metabolism: 22, 29
- Glycolysis / Gluconeogenesis: 21, 41
- Arginine and proline metabolism: 20, 18
- Fatty acid biosynthesis: 18, 5
- Porphyrin and chlorophyll metabolism: 18, 5
- Cysteine and methionine metabolism: 16, 17
- Galactose metabolism: 16, 21
- Amino sugar and nucleotide sugar metabolism: 16, 20
- Phenylalanine, tyrosine and tryptophan biosynthesis: 16, 13
- Pentose phosphate pathway: 15, 20
- Alanine, aspartate and glutamate metabolism: 14, 19
- Histidine metabolism: 14, 14
- Pentose and glucuronate interconversions: 12, 17
- Pantothenate and CoA biosynthesis: 11, 8
- One carbon pool by folate: 11, 7
- Folate biosynthesis: 10, 8
- Starch and sucrose metabolism: 10, 15
- Glycerophospholipid metabolism: 10, 11
- Terpenoid backbone biosynthesis: 9, 13
- Pyruvate metabolism: 9, 20
- Fructose and mannose metabolism: 9, 11
- Propanoate metabolism: 8, 14
- Riboflavin metabolism: 8, 7
- Thiamine metabolism: 8, 7
- Nicotinate and nicotinamide metabolism: 8, 10
- Peptidoglycan biosynthesis: 7, 5
- Lysine biosynthesis: 7, 4
- Vitamin B6 metabolism: 7, 4
- Glyoxylate and dicarboxylate metabolism: 7, 7
- Naphthalene degradation: 7, 6
- Ubiquinone and other terpenoid-quinone biosynthesis: 7, 8
- Primary bile acid biosynthesis: 6, 5
- Anthocyanin biosynthesis: 6, 1
- Glutathione metabolism: 5, 5
- Sphingolipid metabolism: 5, 4
- Streptomycin biosynthesis: 4, 5
- Atrazine degradation: 4, 3
- Geraniol degradation: 4, 2
- Steroid biosynthesis: 4, 1
- Retinol metabolism: 4, 6
- Carbon fixation in photosynthetic organisms: 4, 6
- Methane metabolism: 3, 5
- Phenylalanine metabolism: 3, 4
- beta-Alanine metabolism: 3, 3
- Phosphonate and phosphinate metabolism: 3, 3
- Taurine and hypotaurine metabolism: 3, 6
- Lysine degradation: 3, 2
- Aminobenzoate degradation: 3, 2
- Valine, leucine and isoleucine degradation: 3, 1
- superpathway of chorismate metabolism: 3, 2
- Drug metabolism - cytochrome P450: 3, 5
- Tryptophan metabolism: 3, 2
- Glycerolipid metabolism: 3, 8
- D-Glutamine and D-glutamate metabolism: 3, 3
- Limonene and pinene degradation: 2, 1
- Ascorbate and aldarate metabolism: 2, 2
- Inositol phosphate metabolism: 2, 1
- Arachidonic acid metabolism: 2, 1
- Ether lipid metabolism: 2, 1
- Polycyclic aromatic hydrocarbon degradation: 2, 1
- Chloroalkane and chloroalkene degradation: 2, 5
- Fatty Acid Degradation: 2, 5
- D-Alanine metabolism: 2, 2
- Carotenoid biosynthesis: 2, 2
- Glycosphingolipid biosynthesis - ganglio series: 2, 2
- Benzoate degradation: 2, 2
- Zeatin biosynthesis: 2, 1
- Drug metabolism - other enzymes: 2, 2
- Tyrosine metabolism: 2, 10
- glycine betaine biosynthesis IV (from glycine): 2, 0
- S-adenosyl-L-methionine cycle I: 1, 1
- superpathway of purines degradation in plants: 1, 1
- homospermidine biosynthesis: 1, 1
- (aminomethyl)phosphonate degradation: 1, 1
- Tropane, piperidine and pyridine alkaloid biosynthesis: 1, 1
- pyruvate fermentation to opines: 1, 1
- L-proline biosynthesis II (from arginine): 1, 4
- poly(ribitol phosphate) wall teichoic acid biosynthesis I (B. subtilis): 1, 1
- fructan biosynthesis: 1, 3
- glycerol degradation I: 1, 6
- citrate lyase activation: 1, 1
- Clavulanic acid biosynthesis: 1, 2
- Synthesis and degradation of ketone bodies: 1, 1
- Lipoic acid metabolism: 1, 2
- succinoglycan biosynthesis: 1, 2
- Flavone and flavonol biosynthesis: 1, 2
- Butanoate metabolism: 1, 1
- rubber biosynthesis: 1, 1
- Nitrogen metabolism: 1, 1
- sophoraflavanone G biosynthesis: 1, 1
- galactitol degradation: 1, 1
- glycerol degradation V: 1, 4
- heterolactic fermentation: 1, 2
- ATP biosynthesis: 1, 4
- Citrate cycle (TCA cycle): 1, 1
- Lipopolysaccharide biosynthesis: 1, 1
- superpathway of methylglyoxal degradation: 1, 2
- aerobic respiration I (cytochrome c): 1, 1
- dibenzothiophene desulfurization: 1, 3
- lactose degradation II: 1, 1
- Cyanoamino acid metabolism: 1, 1
- ophiobolin F biosynthesis: 1, 3
- Metabolism of xenobiotics by cytochrome P450: 1, 5
- L-methionine salvage from L-homocysteine: 1, 1
- L-lysine biosynthesis V: 1, 1
- Sesquiterpenoid and triterpenoid biosynthesis: 1, 1
- Styrene degradation: 1, 1
- C5-Branched dibasic acid metabolism: 1, 1
- sedoheptulose bisphosphate bypass: 1, 3
- pentose phosphate pathway (oxidative branch) I: 1, 1
- superpathway of pentose and pentitol degradation: 1, 1
- L-leucine degradation I: 1, 0
- L-isoleucine degradation I: 1, 0
- enterobacterial common antigen biosynthesis: 1, 0
- superpathway of ergosterol biosynthesis I: 1, 0

Biomass reaction GramPositiveBiomass auto biomass: 41.2914 ATP + 0.00793966 NAD + 0.00793966 NADP + 0.00793966 CoA + 0.00793966 FAD + 0.00793966 Pyridoxal phosphate + 0.00793966 S-Adenosyl-L-methionine + 0.261005 L-Glutamate + 0.00793966 Heme + 0.00793966 Mn2+ + 0.409331 Glycine + 0.00793966 Zn2+ + 0.267561 L-Alanine + 0.0424026 GTP + 0.323695 L-Lysine + 0.148326 L-Aspartate + 0.00793966 GSH + 0.00793966 Sulfate + 0.193398 L-Arginine + 0.0261242 CTP + 0.261005 L-Glutamine + 0.216753 L-Serine + 0.00793966 TPP + 0.00793966 Cu2+ + 0.113498 L-Methionine + 0.0282247 UTP + 0.00793966 Ca2+ + 0.0544956 L-Tryptophan + 0.176189 L-Phenylalanine + 41.257 H+ + 0.11104 L-Tyrosine + 0.056954 L-Cysteine + 0.00793966 Tetrahydrofolate + 0.00793966 Cl- + 0.34746 L-Leucine + 0.0149613 dATP + 0.00793966 Putrescine + 0.0819482 L-Histidine + 0.161028 L-Proline + 0.148326 L-Asparagine + 0.00793966 Co2+ + 0.307716 L-Valine + 0.186842 L-Threonine + 0.00793966 Calomide + 0.00793966 10-Formyltetrahydrofolate + 0.00793966 K+ + 0.00793966 Riboflavin + 0.0119137 dGTP + 0.00793966 Mg + 0.00793966 Spermidine + 0.270429 L-Isoleucine + 0.00793966 5-Methyltetrahydrofolate + 0.0119137 dCTP + 0.0149613 TTP + 0.00793966 Siroheme + 0.00180606 Bactoprenyl diphosphate + 0.00793966 Fe2+ + 0.00793966 fe3 + 0.00180606 tcam + 0.00793966 ACP + 0.00793966 2-Demethylmenaquinone 8 + 0.00793966 Menaquinone 8 + 0.00858713 phosphatidylethanolamine dioctadecanoyl + 0.00858713 Phosphatidylglycerol dioctadecanoyl + 0.00793966 Ubiquinone-8 + 0.00180606 Peptidoglycan polymer (n subunits) + 0.00180606 glycerol teichoic acid (n=45), linked, unsubstituted + 0.00180606 glycerol teichoic acid (n=45), linked, D-ala substituted + 0.00180606 glycerol teichoic acid (n=45), linked, glucose substituted + 0.00858713 Diisoheptadecanoylphosphatidylethanolamine + 0.00858713 Dianteisoheptadecanoylphosphatidylethanolamine + 0.00858713 Diisoheptadecanoylphosphatidylglycerol + 0.00858713 Dianteisoheptadecanoylphosphatidylglycerol + 0.00180606 Stearoyllipoteichoic acid (n=24), linked, unsubstituted + 0.00180606 Isoheptadecanoyllipoteichoic acid (n=24), linked, unsubstituted + 0.00180606 Anteisoheptadecanoyllipoteichoic acid (n=24), linked, unsubstituted + 0.00180606 Stearoyllipoteichoic acid (n=24), linked, glucose substituted + 0.00180606 Isoheptadecanoyllipoteichoic acid (n=24), linked, glucose substituted + 0.00180606 Anteisoheptadecanoyllipoteichoic acid (n=24), linked, glucose substituted + 0.00180606 Stearoyllipoteichoic acid (n=24), linked, N-acetyl-D-glucosamine + 0.00180606 Isoheptadecanoyllipoteichoic acid (n=24), linked, N-acetyl-D-glucosamine + 0.00180606 Anteisoheptadecanoyllipoteichoic acid (n=24), linked, N-acetyl-D-glucosamine + 0.00180606 Stearoyllipoteichoic acid (n=24), linked, D-alanine substituted + 0.00180606 Isoheptadecanoyllipoteichoic acid (n=24), linked, D-alanine substituted + 0.00180606 Anteisoheptadecanoyllipoteichoic acid (n=24), linked, D-alanine substituted + 0.00858713 Stearoylcardiolipin (B. subtilis) + 0.00858713 Isoheptadecanoylcardiolipin (B. subtilis) + 0.00858713 Anteisoheptadecanoylcardiolipin (B. subtilis) + Protein biosynthesis + DNA replication + RNA transcription => 45.354 H2O + 41.257 ADP + 41.2491 Phosphate + 0.184896 PPi + 0.00793966 Dimethylbenzimidazole + 0.00793966 Cobinamide + Biomass + 0.00793966 apo-ACP + 0.00722423 Peptidoglycan polymer (n-1 subunits)